Rectum.out.p_ctg.gfa.seq.fa.len.linear.fa.bin.1271 (ParkinsonLab/ChickenGIT_modeling): (R)-cysteate degradation
Organism: an organism or community that the file does not name
7 reactions and 1 gene.

reaction | equation | compartment | EC | gene rule | PMID
rxn00260_c0: L-Aspartate:2-oxoglutarate aminotransferase | 2-Oxoglutarate + L-Aspartate ⇌ L-Glutamate + Oxaloacetate | cytosol | 2.6.1.1 | sequence_1_764525_763350 | -
rxn00493_c0: L-Phenylalanine:2-oxoglutarate aminotransferase | 2-Oxoglutarate + L-Phenylalanine ⇌ L-Glutamate + Phenylpyruvate | cytosol | 2.6.1.1, 2.6.1.57, 2.6.1.27 | sequence_1_764525_763350 | -
rxn00527_c0: L-Tyrosine:2-oxoglutarate aminotransferase | 2-Oxoglutarate + L-Tyrosine ⇌ L-Glutamate + p-hydroxyphenylpyruvate | cytosol | 2.6.1.1 | sequence_1_764525_763350 | -
rxn00647_c0: L-Cysteine:2-oxoglutarate aminotransferase | 2-Oxoglutarate + L-Cysteine ⇌ L-Glutamate + Mercaptopyruvate | cytosol | 2.6.1.1 | sequence_1_764525_763350 | -
rxn01757_c0: L-Cysteate:2-oxoglutarate aminotransferase | 2-Oxoglutarate + L-Cysteate ⇌ L-Glutamate + 3-Sulfopyruvate | cytosol | 2.6.1.1 | sequence_1_764525_763350 | -
rxn01906_c0: 3-Sulfino-L-alanine:2-oxoglutarate aminotransferase | 2-Oxoglutarate + 3-Sulfinoalanine ⇌ L-Glutamate + 3-Sulfinopyruvate | cytosol | 2.6.1.1 | sequence_1_764525_763350 | -
rxn15507_c0: L-erythro-4-Hydroxyglutamate:2-oxoglutarate aminotransferase | 2-Oxoglutarate + (2S,4R)-2-amino-4-hydroxypentanedioate ⇌ L-Glutamate + (2R)-2-hydroxy-4-oxopentanedioate | cytosol | 2.6.1.1 | sequence_1_764525_763350 | -